One subsystem of AGORA2 Yersinia pseudotuberculosis IP 32953, a genome-scale metabolic model of Yersinia pseudotuberculosis IP 32953, version 2.01: 4 reactions and 9 genes.

reaction | equation | compartment | EC | gene rule | PMID
geranyl-diphosphate diphosphate-lyase [(3R)-linalool-forming] | Geranyl diphosphate + H2O <-> (3R)-Linalool + Diphosphate | cytosol | - | BZ17_RS05850 or EL213_RS12685 | -
geranial:NAD+ oxidoreductase | H2O + NAD+ + trans-Citral <-> Geranic acid + 2 H+ + NADH | cytosol | - | WP_011193254.1 or BZ17_RS14770 or EL213_RS06985 | -
3-hydroxy-5-methylhex-4-enoyl-CoA:NAD+ oxidoreductase | 3-Hydroxy-5-methylhex-4-enoyl-CoA + NAD+ <-> 5-Methyl-3-oxo-4-hexenoyl-CoA + H+ + NADH | cytosol | - | BZ17_RS12340 or BZ17_RS20955 | -
3-hydroxy-3-(4-methylpent-3-en-1-yl)glutaryl-CoA acetate-lyase | 3-Hydroxy-3-(4-methylpent-3-en-1-yl)glutaryl-CoA <-> 7-Methyl-3-oxo-6-octenoyl-CoA + Acetate | cytosol | - | EL213_RS06295 or BZ17_RS20380 | -

Subsystem: Geraniol degradation